Chlorocyclohexane and chlorobenzene degradation in Escherichia coli O55:H7 (strain CB9615 / EPEC)
Subsystem of Path2Models BMID000000141522, a genome-scale metabolic model of Escherichia coli O55:H7 (strain CB9615 / EPEC). It holds 8 reactions and 4 genes.
The model assigns no subsystems; reactions are grouped by the KEGG pathway of their KEGG reaction, so a group may be only a fragment of its pathway. Arrows are two-way because the pipeline did not curate directions.

reaction | equation | compartment | EC | gene rule | PMID
4-carboxymethylenebut-2-en-4-olide lactonohydrolase | H2O + trans-dienelactone <=> H(+) + maleylacetate | intracellular | 3.1.1.45 | G2583_3725 or G2583_4630 | -
4-Carboxymethylenebut-2-en-4-olide lactonohydrolase | H2O + 4-carboxylatomethylenebut-2-en-4-olide <=> H(+) + maleylacetate | intracellular | 3.1.1.45 | G2583_3725 or G2583_4630 | -
4-carboxymethylenebut-2-en-4-olide lactonohydrolase | H2O + 2,5-dichloro-trans-dienelactone <=> H(+) + 2,5-dichloro-4-oxohex-2-enedioate(2-) | intracellular | 3.1.1.45 | G2583_3725 or G2583_4630 | -
R05511 | H2O + cis-2-chloro-4-carboxylatomethylenebut-2-en-1,4-olide <=> H(+) + 2-chloromaleylacetate | intracellular | 3.1.1.45 | G2583_3725 or G2583_4630 | -
Protoanemonin lactonohydrolase | H2O + protoanemonin <=> H(+) + cis-Acetylacrylate | intracellular | 3.1.1.45 | G2583_3725 or G2583_4630 | -
2,3,5-trichlorodienelactone lactonohydrolase | H2O + 2,3,5-Trichlorodienelactone <=> H(+) + 2,3,5-trichloromaleylacetic acid | intracellular | 3.1.1.45 | G2583_3725 or G2583_4630 | -
benzene,NADH:oxygene 1,2-oxidoreductase | H(+) + NADH(2-) + benzene + dioxygen <=> cis-1,2-dihydrobenzene-1,2-diol + NAD(+) | intracellular | 1.14.12.3 | G2583_3070 or G2583_3072 | -
R05446 | H2O + Cl(-) + 5-chlorohydroxyquinol + 2 NAD(+) <=> H(+) + 2 NADH(2-) + 2,5-dichloro-p-quinol + dioxygen | intracellular | 1.14.13.- | G2583_3072 | -